guanine and guanosine salvage in an organism or community that the file does not name
Subsystem of C_beijerinckii_791 (DriesClose/Validation-PaRMMoSaHN), a genome-scale metabolic model of an organism or community that the file does not name. It holds 18 reactions and 7 genes.

1. Adenosine:phosphate alpha-D-ribosyltransferase (rxn01138_c0), EC 2.4.2.1
   Phosphate + Adenosine ⇌ Adenine + Ribose 1-phosphate  (cytosol)
   Genes: HFBJIN_09265 or HFBJIN_16220 or HFBJIN_21045

2. AMP:diphosphate phospho-D-ribosyltransferase (rxn00139_c0), EC 2.4.2.7
   PRPP + Adenine → PPi + H+ + AMP  (cytosol)
   Genes: HFBJIN_00600 or HFBJIN_08340 or HFBJIN_21745

3. Deoxyadenosine:orthophosphate ribosyltransferase (rxn01859_c0), EC 2.4.2.1
   Phosphate + Deoxyadenosine ⇌ Adenine + deoxyribose-1-phosphate  (cytosol)
   Genes: HFBJIN_09265 or HFBJIN_16220 or HFBJIN_21045

4. Deoxyguanosine:orthophosphate ribosyltransferase (rxn01446_c0), EC 2.4.2.1
   Phosphate + Deoxyguanosine ⇌ Guanine + deoxyribose-1-phosphate  (cytosol)
   Genes: HFBJIN_09265 or HFBJIN_16220 or HFBJIN_21045

5. GMP:diphosphate 5-phospho-alpha-D-ribosyltransferase (rxn00915_c0), EC 2.4.2.7
   PRPP + Guanine → PPi + H+ + GMP  (cytosol)
   Genes: HFBJIN_00600 or HFBJIN_08340 or HFBJIN_12635 or HFBJIN_21745

6. guanosine:phosphate alpha-D-ribosyltransferase (rxn01548_c0), EC 2.4.2.1
   Phosphate + Guanosine ⇌ Ribose 1-phosphate + Guanine  (cytosol)
   Genes: HFBJIN_09265 or HFBJIN_16220 or HFBJIN_21045

7. inosine:phosphate alpha-D-ribosyltransferase (rxn01358_c0), EC 2.4.2.1
   Phosphate + Inosine ⇌ Ribose 1-phosphate + HYXN  (cytosol)
   Genes: HFBJIN_09265 or HFBJIN_16220 or HFBJIN_21045

8. IMP:diphosphate phospho-D-ribosyltransferase (rxn00836_c0), EC 2.4.2.8
   PRPP + HYXN → PPi + H+ + IMP  (cytosol)
   Genes: HFBJIN_00600 or HFBJIN_21745

9. Deoxyinosine:orthophosphate ribosyltransferase (rxn01985_c0), EC 2.4.2.1
   Phosphate + Deoxyinosine ⇌ HYXN + deoxyribose-1-phosphate  (cytosol)
   Genes: HFBJIN_09265 or HFBJIN_16220 or HFBJIN_21045

10. deoxyuridine:orthophosphate 2-deoxy-D-ribosyltransferase (rxn01799_c0), EC 2.4.2.1
   Phosphate + Deoxyuridine ⇌ Uracil + deoxyribose-1-phosphate  (cytosol)
   Genes: HFBJIN_09265 or HFBJIN_16220 or HFBJIN_21045

11. purine-nucleoside:phosphate ribosyltransferase (rxn01684_c0), EC 2.4.2.1
   Phosphate + Nebularine ⇌ Ribose 1-phosphate + Purine  (cytosol)
   Genes: HFBJIN_09265 or HFBJIN_16220 or HFBJIN_21045

12. N-Ribosylnicotinamide:orthophosphate ribosyltransferase (rxn01646_c0), EC 2.4.2.1
   Phosphate + N-Ribosylnicotinamide → H+ + Ribose 1-phosphate + Nicotinamide  (cytosol)
   Genes: HFBJIN_09265 or HFBJIN_16220 or HFBJIN_21045

13. Nicotinate D-ribonucleoside:orthophosphate ribosyltransferase (rxn01647_c0), EC 2.4.2.1
   Phosphate + Nicotinate D-ribonucleoside → H+ + Ribose 1-phosphate + Niacin  (cytosol)
   Genes: HFBJIN_09265 or HFBJIN_16220 or HFBJIN_21045

14. Xanthosine:orthophosphate ribosyltransferase (rxn01649_c0), EC 2.4.2.1
   Phosphate + Xanthosine → Ribose 1-phosphate + XAN  (cytosol)
   Genes: HFBJIN_09265 or HFBJIN_16220 or HFBJIN_21045

15. XMP:pyrophosphate phosphoribosyltransferase (rxn01544_c0), EC 2.4.2.22
   PRPP + XAN → PPi + H+ + XMP  (cytosol)
   Genes: HFBJIN_00600 or HFBJIN_12635 or HFBJIN_21745

16. 6-thioinosine 5'-monophosphate:diphosphate phospho-D-ribosyltransferase (rxn11765_c0), EC 2.4.2.8
   PRPP + Mercaptopurine ⇌ PPi + 6-Thioinosine 5'-monophosphate  (cytosol)
   Genes: HFBJIN_00600 or HFBJIN_21745

17. 6-methylthiopurine 5'-monophosphate ribonucleotide:diphosphate phospho-D-ribosyltransferase (rxn11766_c0), EC 2.4.2.8
   PRPP + 6-Methylmercaptopurine → PPi + 6-Methylthioinosine-5'-monophosphate  (cytosol)
   Genes: HFBJIN_00600 or HFBJIN_21745

18. 6-thioguanosine monophosphate:diphosphate phospho-D-ribosyltransferase (rxn11773_c0), EC 2.4.2.8
   PRPP + Thioguanine ⇌ PPi + 6-Thioguanosine monophosphate  (cytosol)
   Genes: HFBJIN_00600 or HFBJIN_21745

Genes: HFBJIN_00600, HFBJIN_08340, HFBJIN_21745, HFBJIN_12635, HFBJIN_09265, HFBJIN_16220, HFBJIN_21045